N-acetylglucosamine degradation I in an organism or community that the file does not name
Subsystem of CH (cumbof/muODE), a genome-scale metabolic model of an organism or community that the file does not name. It holds 4 reactions and 2 genes.

- H2O + N-Acetyl-D-glucosamine 6-phosphate => Acetate + D-Glucosamine phosphate in the cytosol. N-Acetyl-D-glucosamine-6-phosphate amidohydrolase (EC 3.5.1.25), encoded by CP036523_1_1893.
- H2O + N-Acetyl-D-galactosamine 6-phosphate <=> Acetate + D-Galactosamine 6-phosphate in the cytosol. N-Acetyl-D-galactosamine 6-phosphate amidohydrolase (EC 3.5.1.25), encoded by CP036523_1_1893.
- H2O + D-Glucosamine phosphate => NH3 + D-fructose-6-phosphate in the cytosol. D-glucosamine-6-phosphate aminohydrolase (ketol isomerizing) (EC 3.5.99.6), encoded by CP036523_1_1892.
- H2O + D-Glucosamine phosphate => NH3 + 6-O-phosphonato-beta-D-fructofuranose in the cytosol. D-glucosamine-6-phosphate aminohydrolase (ketol isomerizing) (EC 3.5.99.6), encoded by CP036523_1_1892.

Genes: CP036523_1_1892, CP036523_1_1893